toluene degradation to 2-hydroxypentadienoate I (via o-cresol) in an organism or community that the file does not name
Subsystem of metaCycRxns (SysBioChalmers/RAVEN), a genome-scale metabolic model of an organism or community that the file does not name. It holds 4 reactions.

reaction | equation | compartment | EC | gene rule | PMID
toluene-2-monooxygenase | NADH + O2 + H+ + Toluol -> o-Cresol + NAD + H2O | several | 1.14.13.243 | - | 7578004
methylphenol monooxygenase | o-Cresol + NADH + O2 + H+ -> 3-Methylcatechol + NAD + H2O | several | 1.14.13.243 | - | 7578004
Methylcatechol 2,3-dioxygenase | 3-Methylcatechol + O2 -> (2Z,4E)-2-hydroxy-5-methyl-6-oxohexa-2,4-dienoate + H+ | several | 1.13.11.2 | - | -
2-hydroxy-6-oxohepta-2,4-dienoate hydrolase | (2Z,4E)-2-hydroxy-5-methyl-6-oxohexa-2,4-dienoate + H2O -> Acetate + (2Z)-2-hydroxypenta-2,4-dienoate + H+ | several | - | - | -